Fatty Acid Metabolism in an organism or community that the file does not name
Subsystem of 796 (emmaatlls/git_repository_emma), a genome-scale metabolic model of an organism or community that the file does not name. It holds 135 reactions and 10 genes.
The model file names no subsystems; reactions are grouped by the subsystem or pathway that their identifiers have in BiGG, VMH, KEGG or MetaCyc, so a group may be only a fragment of its pathway.

- FAD + Octadecenoyl-CoA (n-C18:1CoA) ⇌ FADH2 + Trans cis octadeca 2 9 dienoyl CoA in the cytosol. Acyl CoA dehydrogenase  acyl CoA dehydrogenase  oleicyl CoA   C181d9, encoded by CPMLCC_01706.
- S 3 hydroxy 9Z octadecenyl CoA ⇌ H2O + Trans cis octadeca 2 9 dienoyl CoA in the cytosol. 3 hydroxyacyl CoA dehydratase  3 hydroxy  9Z  octadecenyl CoA, encoded by CPMLCC_03439.
- 3 hydroxy 11Z octadecenyl CoA ⇌ H2O + Trans cis octadeca 2 11 dienoyl CoA in the cytosol. 3 hydroxyacyl CoA dehydratase  3 hydroxy  11Z  octadecenyl CoA, encoded by CPMLCC_03439.
- FAD + Vaccenyl coenzyme A ⇌ FADH2 + Trans cis octadeca 2 11 dienoyl CoA in the cytosol. Acyl CoA dehydrogenase  vaccenyl CoA, encoded by CPMLCC_01706.
- S 3 hydroxy 9Z hexadecenyl CoA ⇌ H2O + (E)-hexadec-2-enoyl-CoA in the cytosol. 3 hydroxyacyl CoA dehydratase  3 hydroxy  9Z  hexadecenyl CoA, encoded by CPMLCC_03439.
- FAD + Hexadecenoyl-CoA (n-C16:1CoA) ⇌ FADH2 + (E)-hexadec-2-enoyl-CoA in the cytosol. Acyl CoA dehydrogenase  cis hexadec 9 enoyl CoA, encoded by CPMLCC_01706.
- S 3 hydroxy 7Z tetradecenyl CoA ⇌ H2O + Trans cis tetradeca 2 7 dienoyl CoA in the cytosol. 3 hydroxyacyl CoA dehydratase  3 hydroxy  7Z  tetradecenyl CoA, encoded by CPMLCC_03439.
- FAD + Tetradecenoyl-CoA (n-C14:1CoA) ⇌ FADH2 + Trans cis tetradeca 2 7 dienoyl CoA in the cytosol. Acyl CoA dehydrogenase  cis tetradec 7 enoyl CoA, encoded by CPMLCC_01706.
- S 3 hydroxy 5Z dodedecenyl CoA ⇌ Trans cis dodedeca 2 5 dienoyl CoA + H2O in the cytosol. 3 hydroxyacyl CoA dehydratase  3 hydroxy  5Z  dodedecenyl CoA, encoded by CPMLCC_03439.
- Cis dodedec 5 enoyl CoA + FAD + H+ ⇌ Trans cis dodedeca 2 5 dienoyl CoA + FADH2 in the cytosol. Acyl CoA dehydrogenase  cis dodedec 5 enoyl CoA  C121d5, encoded by CPMLCC_01706.
- S 3 hydroxy 7Z hexadecenyl CoA ⇌ H2O + Trans cis hexadeca 2 7 dienoyl CoA in the cytosol. 3 hydroxyacyl CoA dehydratase  3 hydroxy  7Z  hexadecenyl CoA, encoded by CPMLCC_03439.
- FAD + Cis hexadec 7 enoyl CoA ⇌ FADH2 + Trans cis hexadeca 2 7 dienoyl CoA in the cytosol. Acyl CoA dehydrogenase  cis hexadec 7 enoyl CoA, encoded by CPMLCC_01706.
- 3-hydroxy-(5Z)-dodecenoyl-CoA ⇌ H2O + Trans cis tetradeca 2 5 dienoyl CoA in the cytosol. 3 hydroxyacyl CoA dehydratase  3 hydroxy  5Z  tetradecenyl CoA, encoded by CPMLCC_03439.
- FAD + Cis tetradec 5 enoyl CoATetradecenoyl CoA n C141d5CoA ⇌ FADH2 + Trans cis tetradeca 2 5 dienoyl CoA in the cytosol. Acyl CoA dehydrogenase  cis tetradec 5 enoyl CoA, encoded by CPMLCC_01706.
- S 3 hydroxy 6Z octadecenyl CoA ⇌ H2O + Trans cis octadeca 2 6 dienoyl CoA in the cytosol. 3 hydroxyacyl CoA dehydratase  3 hydroxy  6Z  octadecenyl CoA, encoded by CPMLCC_03439.
- FAD + Petroselenic coenzyme A + 2 H+ ⇌ FADH2 + Trans cis octadeca 2 6 dienoyl CoA in the cytosol. Acyl CoA dehydrogenase  petroselenyl CoA, encoded by CPMLCC_01706.
- S 3 hydroxy 4Z hexadecenyl CoA ⇌ H2O + Trans cis hexadeca 2 4 dienoyl CoA in the cytosol. 3 hydroxyacyl CoA dehydratase  3 hydroxy  4Z  hexadecenyl CoA, encoded by CPMLCC_03439.
- FAD + Cis hexadec 4 enoyl CoA + H+ ⇌ FADH2 + Trans cis hexadeca 2 4 dienoyl CoA in the cytosol. Acyl CoA dehydrogenase  cis hexadec 4 enoyl CoA, encoded by CPMLCC_01706.
- S 3 hydroxy 9Z 12Z octadecedienyl CoA ⇌ H2O + Trans cis cis octadeca 2 9 12 trienoyl CoA in the cytosol. 3 hydroxyacyl CoA dehydratase  3 hydroxy  9Z 12Z  octadec dienyl CoA, encoded by CPMLCC_03439.
- FAD + Linoleic coenzyme A ⇌ FADH2 + Trans cis cis octadeca 2 9 12 trienoyl CoA + 2 H+ in the cytosol. Acyl CoA dehydrogenase  linoleic coenzyme A, encoded by CPMLCC_01706.
- 3-hydroxy-(7Z,10Z)-hexadecadienoyl-CoA ⇌ H2O + Trans cis cis hexadeca 2 7 10 trienoyl CoA in the cytosol. 3 hydroxyacyl CoA dehydratase  3 hydroxy  7Z 10Z  hexadec dienyl CoA, encoded by CPMLCC_03439.
- FAD + Cis cis hexadec 7 10 dienoyl CoA ⇌ FADH2 + Trans cis cis hexadeca 2 7 10 trienoyl CoA in the cytosol. Acyl CoA dehydrogenase  cis cis hexadec 7 10 dienoyl CoA, encoded by CPMLCC_01706.
- S 3 hydroxy 5Z 8Z tetradecedienyl CoA ⇌ H2O + Trans cis cis tetradec 2 5 8 trienoyl CoA in the cytosol. 3 hydroxyacyl CoA dehydratase  3 hydroxy  5Z 8Z  tetradec dienyl CoA, encoded by CPMLCC_03439.
- FAD + Cis cis tetradec 5 8 dienoyl CoA ⇌ FADH2 + Trans cis cis tetradec 2 5 8 trienoyl CoA in the cytosol. Acyl CoA dehydrogenase  cis cis tetradec 5 8 dienoyl CoA, encoded by CPMLCC_01706.
- S 3 hydroxy 6Z dodedecenyl CoA ⇌ Trans cis dodedec 2 6 dienoyl CoA + H2O in the cytosol. 3 hydroxyacyl CoA dehydratase  3 hydroxy  6Z  dodedecenyl CoA, encoded by CPMLCC_03439.
- 3 Hydroxy 4Z decenoyl CoA ⇌ 2 trans 4 cis decadienoyl CoA + H2O in the cytosol. 3 hydroxyacyl CoA dehydratase  3 hydroxy  4Z  decenyl CoA, encoded by CPMLCC_03439.
- 4 cis decenoyl CoA + FAD + 2 H+ ⇌ 2 trans 4 cis decadienoyl CoA + FADH2 in the cytosol. Acyl CoA dehydrogenase  4 cis decenoyl CoA, encoded by CPMLCC_01706.
- ATP [cytosol] + CoA [cytosol] + H+ [periplasm] + Vaccenic acid [periplasm] → AMP [cytosol] + H+ [cytosol] + Diphosphate [cytosol] + Vaccenyl coenzyme A [cytosol]. Fatty acid CoA ligase  octadecenoate transport via vectoral Co A coupling, no gene assigned.
- H2O + Vaccenyl coenzyme A → CoA + H+ + Vaccenic acid in the cytosol. Palmitoyl Coenzyme A Hydrolase, encoded by CPMLCC_03568.
- ATP [cytosol] + CoA [cytosol] + H+ [periplasm] + Petroselaidic acid [periplasm] → AMP [cytosol] + H+ [cytosol] + Diphosphate [cytosol] + Petroselenic coenzyme A [cytosol]. Fatty acid CoA ligase  petroselenic acid transport via vectoral Co A coupling, no gene assigned.
- ATP [cytosol] + CoA [cytosol] + H+ [periplasm] + Linoleic acid (all cis C18:2) n-6 [periplasm] → AMP [cytosol] + H+ [cytosol] + Linoleic coenzyme A [cytosol] + Diphosphate [cytosol]. Fatty acid CoA ligase  linoleic acid transport via vectoral Co A coupling, no gene assigned.
- H2O + Linoleic coenzyme A → CoA + H+ + Linoleic acid (all cis C18:2) n-6 in the cytosol. Linoleoyl-CoA hydrolase (18:2(9Z,12Z)) (EC 3.1.2.2), encoded by CPMLCC_03568.
- ATP [cytosol] + CoA [cytosol] + H+ [periplasm] + Nonanoate [periplasm] → AMP [cytosol] + H+ [cytosol] + Nonanoyl CoA [cytosol] + Diphosphate [cytosol]. Fatty acid  CoA ligase  nonanoic acid transport via vectoral Co A coupling, no gene assigned.
- FAD + Nonanoyl CoA ⇌ FADH2 + Nona 2 enoyl CoA + 2 H+ in the cytosol. Acyl CoA dehydrogenase  nonanoyl CoA, encoded by CPMLCC_01706.
- H2O + Nona 2 enoyl CoA ⇌ 3 Hydroxynonanoyl CoA in the cytosol. 3 hydroxyacyl CoA dehydratase  3 hydroxynonanoyl CoA, encoded by CPMLCC_03439.
- 3 Hydroxynonanoyl CoA + NAD+ → 3 Oxononanoyl CoA + H+ + NADH in the cytosol. 3 hydroxyacyl CoA dehydrogenase  3 oxononaryl CoA, encoded by CPMLCC_03289.
- 3 Oxononanoyl CoA + CoA → Acetyl-CoA + Heptanoyl-COA in the cytosol. Acetyl CoA C acyltransferase  3 oxononaryl CoA, encoded by CPMLCC_02420.
- Acetyl-CoA + 8 H+ + 3 Malonyl CoA + 6 NADPH → 3 CO2 + 4 CoA + 2 H2O + 6 NADP+ + Octanoate (n-C8:0) in the cytosol. Fatty acid synthase  n C80   lumped reaction (EC 2.3.1.85), encoded by CPMLCC_03340.
- 3 H+ + Malonyl CoA + 2 NADPH + Octanoate (n-C8:0) → CO2 + CoA + Decanoate (n-C10:0) + H2O + 2 NADP+ in the cytosol. Fatty acid synthase  n C100 (EC 2.3.1.85), encoded by CPMLCC_03340.
- Decanoate (n-C10:0) + 3 H+ + Malonyl CoA + 2 NADPH → CO2 + CoA + Dodecanoate (n-C12:0) + H2O + 2 NADP+ in the cytosol. Fatty acid synthase  n C120 (EC 2.3.1.85), encoded by CPMLCC_03340.
- Dodecanoate (n-C12:0) + 3 H+ + Malonyl CoA + 2 NADPH → CO2 + CoA + H2O + 2 NADP+ + Tetradecanoate (n-C14:0) in the cytosol. Fatty acid synthase  n C140 (EC 2.3.1.85), encoded by CPMLCC_03340.
- ATP + 7 CoA + 6 FAD + 6 H2O + 6 NAD+ + Tetradecanoate (n-C14:0) → 7 Acetyl-CoA + AMP + 6 FADH2 + 6 H+ + 6 NADH + Diphosphate in the cytosol. Fatty acid oxidation (tetradecanoate), encoded by CPMLCC_03289 and CPMLCC_03353 and CPMLCC_03354.
- 3 H+ + Malonyl CoA + 2 NADPH + Tetradecanoate (n-C14:0) → CO2 + CoA + H2O + Hexadecanoate (n-C16:0) + 2 NADP+ in the cytosol. Fatty acid synthase  n C160 (EC 2.3.1.85), encoded by CPMLCC_03340.
- ATP + 8 CoA + 7 FAD + 7 H2O + Hexadecanoate (n-C16:0) + 7 NAD+ → 8 Acetyl-CoA + AMP + 7 FADH2 + 7 H+ + 7 NADH + Diphosphate in the cytosol. Fatty acid oxidation (n-C16:0), encoded by CPMLCC_03289 and CPMLCC_03353 and CPMLCC_03354.
- 3 H+ + Hexadecanoate (n-C16:0) + Malonyl CoA + 2 NADPH → CO2 + CoA + H2O + 2 NADP+ + Octadecanoate (n-C18:0) in the cytosol. Fatty acid synthase  n C180 (EC 2.3.1.85), encoded by CPMLCC_03340.
- ATP + 9 CoA + 8 FAD + 8 H2O + 8 NAD+ + Octadecanoate (n-C18:0) → 9 Acetyl-CoA + AMP + 8 FADH2 + 8 H+ + 8 NADH + Diphosphate in the cytosol. Fatty acid oxidation (octadecanoate), encoded by CPMLCC_03289 and CPMLCC_03353 and CPMLCC_03354.
- 4 H+ + Hexadecanoate (n-C16:0) + Malonyl CoA + 3 NADPH + O2 → CO2 + CoA + 3 H2O + 3 NADP+ + Octadecenoate (n-C18:1) in the cytosol. Fatty acid synthase  n C181, encoded by CPMLCC_03340.
- ATP + 9 CoA + 7 FAD + 8 H2O + 8 NAD+ + Octadecenoate (n-C18:1) → 9 Acetyl-CoA + AMP + 7 FADH2 + 8 H+ + 8 NADH + Diphosphate in the cytosol. FAO10, encoded by CPMLCC_03289 and CPMLCC_03353 and CPMLCC_03354.
- 4 H+ + Malonyl CoA + 3 NADPH + O2 + Tetradecanoate (n-C14:0) → CO2 + CoA + 3 H2O + Hexadecenoate (n-C16:1) + 3 NADP+ in the cytosol. Fatty acid synthase  n C161, encoded by CPMLCC_03340.
- ATP + 8 CoA + 6 FAD + 7 H2O + Hexadecenoate (n-C16:1) + 7 NAD+ → 8 Acetyl-CoA + AMP + 6 FADH2 + 7 H+ + 7 NADH + Diphosphate in the cytosol. FAO11, encoded by CPMLCC_03289 and CPMLCC_03353 and CPMLCC_03354.
- 1-hexadecanoyl-sn-glycerol 3-phosphate + H2O ⇌ Glycerol 3-phosphate + 3 H+ + Hexadecenoate (n-C16:1) in the cytosol. HDECH, no gene assigned.
- FAD + Heptanoyl-COA + 2 H+ ⇌ FADH2 + Hep 2 enoyl CoA in the cytosol. Acyl CoA dehydrogenase  heptanoyl CoA, encoded by CPMLCC_01706.
- H2O + Hep 2 enoyl CoA ⇌ 3 Hydroxyheptanoyl CoA in the cytosol. 3 hydroxyacyl CoA dehydratase  3 hydroxyheptanoyl CoA, encoded by CPMLCC_03439.
- 3 Hydroxyheptanoyl CoA + NAD+ → 3 oxoheptanoyl CoA + H+ + NADH in the cytosol. 3 hydroxyacyl CoA dehydrogenase   3 oxoheptaryl CoA, encoded by CPMLCC_03289.
- 3 oxoheptanoyl CoA + CoA → Acetyl-CoA + Pentanoyl-CoA in the cytosol. Acetyl CoA C acyltransferase  3 oxoheptaryl CoA, encoded by CPMLCC_02420.
- H2O + Pentanoyl-CoA → CoA + H+ + Pentanoate in the cytosol. Fatty acid CoA thioesterase  pentanoate, encoded by CPMLCC_03568.
- ATP + CoA + Pentanoate → AMP + Diphosphate + Pentanoyl-CoA in the cytosol. Fatty acid  CoA ligase  pentanoate, no gene assigned.
- H2O + Heptanoyl-COA → CoA + H+ + Heptanoate in the cytosol. Fatty acid CoA thioesterase  heptanoate, encoded by CPMLCC_03568.
- ATP + CoA + Heptanoate → AMP + Heptanoyl-COA + Diphosphate in the cytosol. Acyl-CoA synthetase (7:0), no gene assigned.
- H2O + Nonanoyl CoA → CoA + H+ + Nonanoate in the cytosol. Fatty acid CoA thioesterase  nonanoate, encoded by CPMLCC_03568.
- ATP + CoA + Nonanoate → AMP + Nonanoyl CoA + Diphosphate in the cytosol. Fatty acid  CoA ligase  nonanoic acid, no gene assigned.
- ATP [cytosol] + CoA [cytosol] + H+ [periplasm] + 10 Phenyldecanoic acid [periplasm] → AMP [cytosol] + H+ [cytosol] + Phenyl Decanoyl CoA Phe C100CoA [cytosol] + Diphosphate [cytosol]. Fatty acid  CoA ligase  Phenyl decanoate transport via vectoral Co A coupling, no gene assigned.
- FAD + Phenyl Decanoyl CoA Phe C100CoA + 2 H+ ⇌ FADH2 + Phenyl deca 2 enoyl CoA in the cytosol. Acyl CoA dehydrogenase  Phenyldecanoyl CoA, encoded by CPMLCC_01706 or CPMLCC_03350.
- H2O + Phenyl deca 2 enoyl CoA ⇌ 3 Hydroxyphenyldecanoyl CoA in the cytosol. 3 hydroxyacyl CoA dehydratase  3 hydroxyphenyldecanoyl CoA, encoded by CPMLCC_03439.
- 3 Hydroxyphenyldecanoyl CoA + NAD+ → 3 Oxophenyldecanoyl CoA + H+ + NADH in the cytosol. 3 hydroxyacyl CoA dehydrogenase  3 oxophenydecanoyl CoA, no gene assigned.
- 3 Oxophenyldecanoyl CoA + CoA → Acetyl-CoA + Phenyl Octanoyl CoA Phe C80CoA in the cytosol. Acetyl CoA C acyltransferase  3 oxophenyldecanoyl CoA, no gene assigned.
- FAD + Phenyl Octanoyl CoA Phe C80CoA + 2 H+ ⇌ FADH2 + Phenyl octa 2 enoyl CoA in the cytosol. Acyl CoA dehydrogenase  Phenyloctanoyl CoA, encoded by CPMLCC_01706 or CPMLCC_03350.
- H2O + Phenyl octa 2 enoyl CoA ⇌ 3 Hydroxyphenyloctanoyl CoA in the cytosol. 3 hydroxyacyl CoA dehydratase  3 hydroxyphenyloctanoyl CoA, encoded by CPMLCC_03439.
- 3 Hydroxyphenyloctanoyl CoA + NAD+ → 3 Oxophenyloctanoyl CoA + H+ + NADH in the cytosol. 3 hydroxyacyl CoA dehydrogenase  3 oxophenyoctanoyl CoA, no gene assigned.
- 3 Oxophenyloctanoyl CoA + CoA → Acetyl-CoA + Phenyl Hexanoyl CoA Phe C160CoA in the cytosol. Acetyl CoA C acyltransferase  3 oxophenyloctanoyl CoA, no gene assigned.
- FAD + Phenyl Hexanoyl CoA Phe C160CoA + 2 H+ ⇌ FADH2 + Phenyl hexa 2 enoyl CoA in the cytosol. Acyl CoA dehydrogenase  Phenylhexanoyl CoA, encoded by CPMLCC_01706 or CPMLCC_03350.
- H2O + Phenyl hexa 2 enoyl CoA ⇌ 3 Hydroxyphenylhexanoyl CoA in the cytosol. 3 hydroxyacyl CoA dehydratase  3 hydroxyphenylhexanoyl CoA, encoded by CPMLCC_03439.
- 3 Hydroxyphenylhexanoyl CoA + NAD+ → 3 Oxophenylhexanoyl CoA + H+ + NADH in the cytosol. 3 hydroxyacyl CoA dehydrogenase  3 oxophenyhexanoyl CoA, no gene assigned.
- 3 Oxophenylhexanoyl CoA + CoA → Acetyl-CoA + 4 Phenyl butyryl CoA Phe C4CoA in the cytosol. Acetyl CoA C acyltransferase  3 oxophenylhexanoyl CoA, no gene assigned.
- FAD + 4 Phenyl butyryl CoA Phe C4CoA + 2 H+ ⇌ FADH2 + 4 Phenyl but 2 enoyl CoA in the cytosol. Acyl CoA dehydrogenase  Phenylbutyryl CoA, encoded by CPMLCC_01706 or CPMLCC_03350.
- H2O + 4 Phenyl but 2 enoyl CoA ⇌ 3 Hydroxyphenylbutanoyl CoA in the cytosol. 3 hydroxyacyl CoA dehydratase  3 hydroxyphenylbutyryl CoA, encoded by CPMLCC_03439.
- 3 Hydroxyphenylbutanoyl CoA + NAD+ → 3 Oxophenylbutanoyl CoA + H+ + NADH in the cytosol. 3 hydroxyacyl CoA dehydrogenase  3 oxophenybutyryl CoA, no gene assigned.
- ATP [cytosol] + CoA [cytosol] + H+ [periplasm] + 6 Phenylhexanoic acid [periplasm] → AMP [cytosol] + H+ [cytosol] + Phenyl Hexanoyl CoA Phe C160CoA [cytosol] + Diphosphate [cytosol]. Fatty acid  CoA ligase  Phenyl hexanoate transport via vectoral Co A coupling, no gene assigned.
- ATP [cytosol] + CoA [cytosol] + H+ [periplasm] + 7 Phenylheptanoic acid [periplasm] → AMP [cytosol] + H+ [cytosol] + Phenyl Heptanoyl CoA Phe C70CoA [cytosol] + Diphosphate [cytosol]. Fatty acid  CoA ligase  Phenyl heptanoate transport via vectoral Co A coupling, no gene assigned.
- FAD + Phenyl Heptanoyl CoA Phe C70CoA + 2 H+ ⇌ FADH2 + Phenyl hepta 2 enoyl CoA in the cytosol. Acyl CoA dehydrogenase  Phenylheptanoyl CoA, encoded by CPMLCC_01706 or CPMLCC_03350.
- H2O + Phenyl hepta 2 enoyl CoA ⇌ 3 Hydroxyphenylheptanoyl CoA in the cytosol. 3 hydroxyacyl CoA dehydratase  3 hydroxyphenylheptanoyl CoA, encoded by CPMLCC_03439.
- 3 Hydroxyphenylheptanoyl CoA + NAD+ → 3 Oxophenylheptanoyl CoA + H+ + NADH in the cytosol. 3 hydroxyacyl CoA dehydrogenase  3 oxophenyheptanoyl CoA, no gene assigned.
- 3 Oxophenylheptanoyl CoA + CoA → Acetyl-CoA + Phenyl Pentanoyl CoA Phe C50CoA in the cytosol. Acetyl CoA C acyltransferase  3 oxophenylheptanoyl CoA, no gene assigned.
- FAD + Phenyl Pentanoyl CoA Phe C50CoA + 2 H+ ⇌ FADH2 + Phenyl pent 2 enoyl CoA in the cytosol. Acyl CoA dehydrogenase  Phenylpentanoyl CoA, encoded by CPMLCC_01706 or CPMLCC_03350.
- H2O + Phenyl pent 2 enoyl CoA ⇌ 3 Hydroxyphenylpentanoyl CoA in the cytosol. 3 hydroxyacyl CoA dehydratase  3 hydroxyphenylpentanoyl CoA, encoded by CPMLCC_03439.
- 3 Hydroxyphenylpentanoyl CoA + NAD+ → 3 Oxophenylpentanoyl CoA + H+ + NADH in the cytosol. 3 hydroxyacyl CoA dehydrogenase  3 oxophenypentanoyl CoA, no gene assigned.
- 3 Oxophenylpentanoyl CoA + CoA → Acetyl-CoA + 3 Phenyl propionyl CoA Phe C30 CoA in the cytosol. Acetyl CoA C acyltransferase  3 oxophenylpentaoyl CoA, no gene assigned.
- FAD + 3 Phenyl propionyl CoA Phe C30 CoA + 2 H+ ⇌ Cinnamoyl CoA + FADH2 in the cytosol. Acyl CoA dehydrogenase  Phenylpropionyl CoA, encoded by CPMLCC_01706 or CPMLCC_03350.
- Cinnamoyl CoA + H2O → Trans-Cinnamate + CoA + H+ in the cytosol. Cinnamoyl CoA Hydrolase, no gene assigned.
- ATP [cytosol] + CoA [cytosol] + H+ [periplasm] + 8 Phenyloctanoic acid [periplasm] → AMP [cytosol] + H+ [cytosol] + Phenyl Octanoyl CoA Phe C80CoA [cytosol] + Diphosphate [cytosol]. Fatty acid  CoA ligase  Phenyl octanoate transport via vectoral Co A coupling, no gene assigned.
- ATP [cytosol] + CoA [cytosol] + H+ [periplasm] + 9 Phenylnonanoic acid [periplasm] → AMP [cytosol] + H+ [cytosol] + Phenyl nonanoyl CoA Phe C90CoA [cytosol] + Diphosphate [cytosol]. Fatty acid  CoA ligase  Phenyl nonanoate transport via vectoral Co A coupling, no gene assigned.
- FAD + Phenyl nonanoyl CoA Phe C90CoA + 2 H+ ⇌ FADH2 + Phenyl nona 2 enoyl CoA in the cytosol. Acyl CoA dehydrogenase  Phenylnonanoyl CoA, encoded by CPMLCC_01706 or CPMLCC_03350.
- H2O + Phenyl nona 2 enoyl CoA ⇌ 3 Hydroxyphenylnonanoyl CoA in the cytosol. 3 hydroxyacyl CoA dehydratase  3 hydroxyphenylnonanoyl CoA, encoded by CPMLCC_03439.
- 3 Hydroxyphenylnonanoyl CoA + NAD+ → 3 Oxophenylnonanoyl CoA + H+ + NADH in the cytosol. 3 hydroxyacyl CoA dehydrogenase  3 oxophenynonanoyl CoA, no gene assigned.
- 3 Oxophenylnonanoyl CoA + CoA → Acetyl-CoA + Phenyl Heptanoyl CoA Phe C70CoA in the cytosol. Acetyl CoA C acyltransferase  3 oxophenylnonanoyl CoA, no gene assigned.
- 6 acetylthiohexanoic acid [periplasm] + ATP [cytosol] + CoA [cytosol] + H+ [periplasm] → 6 Acetylthiohexanoyl CoA [cytosol] + AMP [cytosol] + H+ [cytosol] + Diphosphate [cytosol]. Fatty acid  CoA ligase  6 acetylthiohexanoate transport via vectoral Co A coupling, no gene assigned.
- 6 Acetylthiohexanoyl CoA + FAD + 2 H+ ⇌ 6 acetylthiohex 2 enoyl CoA + FADH2 in the cytosol. Acyl CoA dehydrogenase  6 acetylthiohexanoyl CoA, encoded by CPMLCC_01706.
- 6 acetylthiohex 2 enoyl CoA + H2O ⇌ 3 Hydroxy 6 acetylthiohexanoyl CoA in the cytosol. 3 hydroxyacyl CoA dehydratase  3 hydroxy 6 acetylthiohexanoyl CoA, encoded by CPMLCC_03439.
- 3 Hydroxy 6 acetylthiohexanoyl CoA + NAD+ → 3 Oxo 6 acetylthiohexanoyl CoA + H+ + NADH in the cytosol. 3 hydroxyacyl CoA dehydrogenase  3 oxo 6acetylthiohexanoyl CoA, encoded by CPMLCC_03289.
- 3 Oxo 6 acetylthiohexanoyl CoA + CoA → 4 Acetylthiobutanoyl CoA + Acetyl-CoA in the cytosol. Acetyl CoA C acyltransferase  3 oxo 6 acetylthiohexanoyl CoA, encoded by CPMLCC_02420.
- 4 Acetylthiobutanoyl CoA + FAD + 2 H+ ⇌ 4 acetylthiobut 2 enoyl CoA + FADH2 in the cytosol. Acyl CoA dehydrogenase  4 acetylthiobutanoyl CoA, encoded by CPMLCC_01706.
- 4 acetylthiobut 2 enoyl CoA + H2O ⇌ 3 Hydroxy 4 acetylthiobutanyl CoA in the cytosol. 3 hydroxyacyl CoA dehydratase  3 hydroxy 4 acetylthiobutanoyl CoA, encoded by CPMLCC_03439.
- 3 hydroxy 11Z octadecenyl CoA + NAD+ → 3 oxo 11Z octadecenyl CoA + H+ + NADH in the cytosol. 3 hydroxyacyl CoA dehydrogenase  3 oxo  11Z  octadecenyl CoA, encoded by CPMLCC_03289.
- 3 oxo 11Z octadecenyl CoA + CoA → Acetyl-CoA + Hexadecenoyl-CoA (n-C16:1CoA) in the cytosol. Acetyl CoA C acyltransferase  cis hexadec 9 enoyl CoA, encoded by CPMLCC_02420.
- S 3 hydroxy 9Z hexadecenyl CoA + NAD+ → 3 oxo 9Z hexadecenyl CoA + H+ + NADH in the cytosol. 3 hydroxyacyl CoA dehydrogenase  3 oxo  9Z  hexadecenyl CoA, encoded by CPMLCC_03289.
- 3 oxo 9Z hexadecenyl CoA + CoA → Acetyl-CoA + Tetradecenoyl-CoA (n-C14:1CoA) in the cytosol. Acetyl CoA C acyltransferase  cis tetradec 7 enoyl CoA, encoded by CPMLCC_02420.
- S 3 hydroxy 7Z tetradecenyl CoA + NAD+ → 3 oxo 7Z tetradecenyl CoA + H+ + NADH in the cytosol. 3 hydroxyacyl CoA dehydrogenase  3 oxo  7Z  tetradecenyl CoA, encoded by CPMLCC_03289.
- 3 oxo 7Z tetradecenyl CoA + CoA → Acetyl-CoA + Cis dodedec 5 enoyl CoA in the cytosol. Acetyl CoA C acyltransferase  cis dodedec 5 enoyl CoA  C121d5, encoded by CPMLCC_02420.
- S 3 hydroxy 5Z dodedecenyl CoA + NAD+ → 3 oxo 5Z dodedecenyl CoA + H+ + NADH in the cytosol. 3 hydroxyacyl CoA dehydrogenase  3 oxo  5Z  dodedecenyl CoA, encoded by CPMLCC_03289.
- 3 oxo 5Z dodedecenyl CoA + CoA → Acetyl-CoA + 1-decanoyl-CoA in the cytosol. Acetyl CoA C acyltransferase  cis dec 3 enoyl CoA  C101d3, encoded by CPMLCC_02420.
- 1-decanoyl-CoA → Trans-Dec-2-enoyl-CoA + H+ in the cytosol. Decenyl coa cis trans isomerization  cis dec 3 enoyl CoA, no gene assigned.
- S 3 hydroxy 9Z octadecenyl CoA + NAD+ → 3 oxo 9Z octadecenyl CoA + H+ + NADH in the cytosol. 3 hydroxyacyl CoA dehydrogenase  3 oxo  9Z  octadecenyl CoA, encoded by CPMLCC_03289.
- 3 oxo 9Z octadecenyl CoA + CoA → Acetyl-CoA + Cis hexadec 7 enoyl CoA in the cytosol. Acetyl CoA C acyltransferase  cis hexadec 7 enoyl CoA, encoded by CPMLCC_02420.
- S 3 hydroxy 7Z hexadecenyl CoA + NAD+ → 3 oxo 7Z hexadecenyl CoA + H+ + NADH in the cytosol. 3 hydroxyacyl CoA dehydrogenase  3 oxo  7Z  hexadecenyl CoA, encoded by CPMLCC_03289.
- 3 oxo 7Z hexadecenyl CoA + CoA → Acetyl-CoA + Cis tetradec 5 enoyl CoATetradecenoyl CoA n C141d5CoA in the cytosol. Acetyl CoA C acyltransferase  cis tetradec 5 enoyl CoA, encoded by CPMLCC_02420.
- 3-hydroxy-(5Z)-dodecenoyl-CoA + NAD+ → 3 oxo 5Z tetradecenyl CoA + H+ + NADH in the cytosol. 3 hydroxyacyl CoA dehydrogenase  3 oxo  5Z  tetradecenyl CoA, encoded by CPMLCC_03289.
- 3 oxo 5Z tetradecenyl CoA + CoA → Acetyl-CoA + Cis dodedec 3 enoyl CoAdodedecenoyl CoA n C121d3CoA in the cytosol. Acetyl CoA C acyltransferase  cis dodedec 3 enoyl CoA  C121d3, encoded by CPMLCC_02420.
- Cis dodedec 3 enoyl CoAdodedecenoyl CoA n C121d3CoA → Trans-Dodec-2-enoyl-CoA in the cytosol. Dodecenyl coa cis trans isomerization  cis dodec 3 enoyl CoA, no gene assigned.
- S 3 hydroxy 6Z octadecenyl CoA + NAD+ → 3 oxo 6Z octadecenyl CoA + H+ + NADH in the cytosol. 3 hydroxyacyl CoA dehydrogenase  3 oxo  6Z  octadecenyl CoA, encoded by CPMLCC_03289.
- 3 oxo 6Z octadecenyl CoA + CoA → Acetyl-CoA + Cis hexadec 4 enoyl CoA in the cytosol. Acetyl CoA C acyltransferase  cis hexadec 4 enoyl CoA, encoded by CPMLCC_02420.
- S 3 hydroxy 4Z hexadecenyl CoA + NAD+ → 3 oxo 4Z hexadecenyl CoA + H+ + NADH in the cytosol. 3 hydroxyacyl CoA dehydrogenase  3 oxo  4Z  hexadecenyl CoA, encoded by CPMLCC_03289.
- 3 oxo 4Z hexadecenyl CoA + CoA → Acetyl-CoA + Cis tetradec 2 enoyl CoATetradecenoyl CoA n C141 2Z CoA in the cytosol. Acetyl CoA C acyltransferase  cis tetradec 2 enoyl CoA, encoded by CPMLCC_02420.
- Cis tetradec 2 enoyl CoATetradecenoyl CoA n C141 2Z CoA ⇌ Trans-Tetradec-2-enoyl-CoA in the cytosol. Cis trans enoyl CoA isomerase  cis tetradec 2 enoyl CoA, no gene assigned.
- S 3 hydroxy 9Z 12Z octadecedienyl CoA + NAD+ → 3 oxo 9Z 12Z octadec dienyl CoA + H+ + NADH in the cytosol. 3 hydroxyacyl CoA dehydrogenase  3 oxo  9Z 12Z  octadec dienyl CoA, encoded by CPMLCC_03289.
- 3 oxo 9Z 12Z octadec dienyl CoA + CoA → Acetyl-CoA + Cis cis hexadec 7 10 dienoyl CoA in the cytosol. Acetyl CoA C acyltransferase  cis cis hexadec 7 10 dienoyl CoA, encoded by CPMLCC_02420.
- 3-hydroxy-(7Z,10Z)-hexadecadienoyl-CoA + NAD+ → 3-oxo-(7Z,10Z)-hexadecadienoyl-CoA + H+ + NADH in the cytosol. 3 hydroxyacyl CoA dehydrogenase  3 oxo  7Z 10Z  hexadec dienyl CoA, encoded by CPMLCC_03289.
- 3-oxo-(7Z,10Z)-hexadecadienoyl-CoA + CoA → Acetyl-CoA + Cis cis tetradec 5 8 dienoyl CoA in the cytosol. Acetyl CoA C acyltransferase  cis cis tetradec 5 8 dienoyl CoA, encoded by CPMLCC_02420.
- S 3 hydroxy 5Z 8Z tetradecedienyl CoA + NAD+ → 3 oxo 5Z 8Z tetradec dienyl CoA + H+ + NADH in the cytosol. 3 hydroxyacyl CoA dehydrogenase  3 oxo  5Z 8Z  tetradec dienyl CoA, encoded by CPMLCC_03289.
- 3 oxo 5Z 8Z tetradec dienyl CoA + CoA → Acetyl-CoA + Cis cis dodedec 3 6 dienoyl CoA in the cytosol. Acetyl CoA C acyltransferase  cis cis dodedec 3 6 dienoyl CoA, encoded by CPMLCC_02420.
- Cis cis dodedec 3 6 dienoyl CoA → Trans cis dodedec 2 6 dienoyl CoA in the cytosol. Cis trans isomerization  cis trans isomerization  3Z 6Z dodec dienoyl CoA, no gene assigned.
- S 3 hydroxy 6Z dodedecenyl CoA + NAD+ → 3 oxo 6Z dodedecenyl CoA + H+ + NADH in the cytosol. 3 hydroxyacyl CoA dehydrogenase  3 oxo  6Z  dodedecenyl CoA, encoded by CPMLCC_03289.
- 3 oxo 6Z dodedecenyl CoA + CoA → Acetyl-CoA + 4 cis decenoyl CoA in the cytosol. Acetyl CoA C acyltransferase  4 cis decenoyl CoA, encoded by CPMLCC_02420.
- 3 Hydroxy 4Z decenoyl CoA + NAD+ → 3 oxo 4Z decenoyl CoA + H+ + NADH in the cytosol. 3 hydroxyacyl CoA dehydrogenase  3 oxo  4Z  decenyl CoA, encoded by CPMLCC_03289.
- H+ + Malonyl CoA → Acetyl-CoA + CO2 in the cytosol. Malonyl-CoA Decarboxylase cytoplasmic (EC 4.1.1.9), encoded by CPMLCC_02656.
- H2O + Phosphatidylethanolamine (dihexadecanoyl, n-C16:0) → 2-Acyl-sn-glycero-3-phosphoethanolamine (n-C16:0) + H+ + Hexadecanoate (n-C16:0) in the cytosol. PLIPA1E160 (EC 3.1.1.32), no gene assigned.

Genes: CPMLCC_01706, CPMLCC_03350, CPMLCC_03439, CPMLCC_03568, CPMLCC_03289, CPMLCC_03353, CPMLCC_03354, CPMLCC_03340, CPMLCC_02420, CPMLCC_02656